Purine metabolism in Lacticaseibacillus paracasei subsp. paracasei Lpp71
Subsystem of Lactobacillus paracasei subsp. paracasei Lpp71 (Tjmoutinho/Lactobacillus), a genome-scale metabolic model of Lacticaseibacillus paracasei subsp. paracasei Lpp71. It holds 50 reactions and 34 genes.
The model file names no subsystems; reactions are grouped by the subsystem or pathway that their identifiers have in BiGG, VMH, KEGG or MetaCyc, so a group may be only a fragment of its pathway.

- H2O + ATP => ADP + Phosphate + H+ in the cytosol. ATP phosphohydrolase (protein-secreting) (EC 3.6.1.15, 3.6.1.3, 3.6.1.5), encoded by 1256207_._3_._peg_._1022 or 1256207_._3_._peg_._401.
- H2O + Guanosine 3',5'-bis(diphosphate) => PPi + GDP in the cytosol. guanosine-3',5'-bis(diphosphate) 3'-diphosphohydrolase (EC 3.1.7.2), encoded by 1256207_._3_._peg_._1650.
- ATP + AMP + H+ <=> 2 ADP in the cytosol. ATP:AMP phosphotransferase (EC 2.7.4.3), encoded by 1256207_._3_._peg_._784.
- GTP + trdrd => H2O + dGTP + trdox in the cytosol. 2'-Deoxyguanosine 5'-triphosphate:oxydized-thioredoxin 2'-oxidoreductase (EC 1.17.4.2), encoded by 1256207_._3_._peg_._1450.
- ATP + dGDP <=> ADP + dGTP in the cytosol. ATP:dGDP phosphotransferase (EC 2.7.4.6), encoded by 1256207_._3_._peg_._939.
- ATP + Deoxyguanosine <=> ADP + H+ + dGMP in the cytosol. ATP:deoxyguanosine 5'-phosphotransferase (EC 2.7.1.113), encoded by (1256207_._3_._peg_._1311 and 1256207_._3_._peg_._1311) or 1256207_._3_._peg_._1311.
- ATP + H+ + dGMP <=> ADP + dGDP in the cytosol. ATP:(d)GMP phosphotransferase (EC 2.7.4.12, 2.7.4.8), encoded by 1256207_._3_._peg_._2412 or 1256207_._3_._peg_._2412.
- ATP + GDP <=> ADP + GTP in the cytosol. ATP:GDP phosphotransferase (EC 2.7.4.6), encoded by 1256207_._3_._peg_._939.
- Phosphate + Guanosine <=> Guanine + Ribose 1-phosphate in the cytosol. guanosine:phosphate alpha-D-ribosyltransferase (EC 2.4.2.1, 2.4.2.15), encoded by 1256207_._3_._peg_._504.
- PRPP + Guanine => PPi + H+ + GMP in the cytosol. GMP:diphosphate 5-phospho-alpha-D-ribosyltransferase (EC 2.4.2.22, 2.4.2.7, 2.4.2.8), encoded by 1256207_._3_._peg_._292.
- NADPH + 2 H+ + GMP => NADP + NH3 + IMP in the cytosol. inosine-5'-phosphate:NADP+ oxidoreductase (aminating) (EC 1.6.6.8, 1.7.1.7), encoded by 1256207_._3_._peg_._1783.
- GTP + L-Aspartate + IMP => Phosphate + GDP + 2 H+ + Adenylosuccinate in the cytosol. IMP:L-aspartate ligase (GDP-forming) (EC 6.3.4.4), encoded by 1256207_._3_._peg_._1923.
- Adenylosuccinate <=> AMP + Fumarate in the cytosol. N6-(1,2-dicarboxyethyl)AMP AMP-lyase (fumarate-forming) (EC 4.3.2.2), encoded by 1256207_._3_._peg_._1980 or 1256207_._3_._peg_._1980.
- SAICAR <=> H+ + Fumarate + AICAR in the cytosol. 1-(5'-Phosphoribosyl)-5-amino-4-(N-succinocarboxamide)-imidazole AMP-lyase (EC 4.3.2.2), encoded by 1256207_._3_._peg_._1980 or 1256207_._3_._peg_._1980.
- 10-Formyltetrahydrofolate + AICAR <=> Tetrahydrofolate + FAICAR in the cytosol. 10-Formyltetrahydrofolate:5'-phosphoribosyl-5-amino-4-imidazolecarboxamide formyltransferase (EC 2.1.2.3), encoded by 1256207_._3_._peg_._1143 and 1256207_._3_._peg_._1143.
- 10-Formyltetrahydrofolate + GAR <=> H+ + Tetrahydrofolate + N-Formyl-GAR in the cytosol. 10-Formyltetrahydrofolate:5'-phosphoribosylglycinamide formyltransferase (EC 2.1.2.2), encoded by 1256207_._3_._peg_._822 or 1256207_._3_._peg_._822.
- H2O + ATP + L-Glutamine + N-Formyl-GAR => ADP + Phosphate + L-Glutamate + H+ + 5'-Phosphoribosylformylglycinamidine in the cytosol. 5'-Phosphoribosylformylglycinamide:L-glutamine amido-ligase (ADP-forming) (EC 6.3.5.3), encoded by (1256207_._3_._peg_._1566 or 1256207_._3_._peg_._2678) and 1256207_._3_._peg_._518.
- ATP + 5'-Phosphoribosylformylglycinamidine <=> ADP + Phosphate + H+ + AIR in the cytosol. 2-(Formamido)-N1-(5-phosphoribosyl)acetamidine cyclo-ligase (ADP-forming) (EC 6.3.3.1), encoded by 1256207_._3_._peg_._821 or 1256207_._3_._peg_._821.
- H2O + IMP <=> FAICAR in the cytosol. IMP 1,2-hydrolase (decyclizing) (EC 2.1.2.3, 3.5.4.10), encoded by 1256207_._3_._peg_._1143 and 1256207_._3_._peg_._1143.
- H2O + NAD + IMP <=> NADH + H+ + XMP in the cytosol. IMP:NAD+ oxidoreductase (EC 1.1.1.205), encoded by 1256207_._3_._peg_._937.
- ATP + H+ + GMP <=> ADP + GDP in the cytosol. ATP:GMP phosphotransferase (EC 2.7.4.8), encoded by 1256207_._3_._peg_._2412 or 1256207_._3_._peg_._2412.
- Phosphate + Deoxyguanosine <=> Guanine + deoxyribose-1-phosphate in the cytosol. Deoxyguanosine:orthophosphate ribosyltransferase (EC 2.4.2.1, 2.4.2.4), encoded by 1256207_._3_._peg_._504.
- H2O + H+ + Guanine => NH3 + XAN in the cytosol. Guanine aminohydrolase (EC 3.5.4.3), encoded by 1256207_._3_._peg_._965 or 1256207_._3_._peg_._1220.
- PRPP + XAN => PPi + H+ + XMP in the cytosol. XMP:pyrophosphate phosphoribosyltransferase (EC 2.4.2.22, 2.4.2.8), encoded by 1256207_._3_._peg_._292.
- Phosphate + Xanthosine <=> XAN + Ribose 1-phosphate in the cytosol. Xanthosine:orthophosphate ribosyltransferase (EC 2.4.2.-, 2.4.2.1), encoded by 1256207_._3_._peg_._504.
- Phosphate + Inosine <=> HYXN + Ribose 1-phosphate in the cytosol. inosine:phosphate alpha-D-ribosyltransferase (EC 2.4.2.1, 2.4.2.15), encoded by 1256207_._3_._peg_._504.
- PRPP + HYXN => PPi + H+ + IMP in the cytosol. IMP:diphosphate phospho-D-ribosyltransferase (EC 2.4.2.8), encoded by 1256207_._3_._peg_._292.
- Phosphate + Deoxyinosine <=> HYXN + deoxyribose-1-phosphate in the cytosol. Deoxyinosine:orthophosphate ribosyltransferase (EC 2.4.2.1, 2.4.2.4), encoded by 1256207_._3_._peg_._504.
- Phosphate + Deoxyadenosine <=> Adenine + deoxyribose-1-phosphate in the cytosol. Deoxyadenosine:orthophosphate ribosyltransferase (EC 2.4.2.1), encoded by 1256207_._3_._peg_._504.
- PRPP + Adenine => PPi + AMP + H+ in the cytosol. AMP:diphosphate phospho-D-ribosyltransferase (EC 2.4.2.7, 2.4.2.8), encoded by 1256207_._3_._peg_._643.
- Phosphate + Adenosine <=> Adenine + Ribose 1-phosphate in the cytosol. Adenosine:phosphate alpha-D-ribosyltransferase (EC 2.4.2.1), encoded by 1256207_._3_._peg_._504.
- Phosphate + Urate-3-ribonucleoside <=> Urate + Ribose 1-phosphate in the cytosol. urate-3-ribonucleoside:phosphate D-ribosyltransferase (EC 2.4.2.16), encoded by 1256207_._3_._peg_._1219.
- ATP + L-Aspartate + 5'-Phosphoribosyl-4-carboxy-5-aminoimidazole => ADP + Phosphate + H+ + SAICAR in the cytosol. 1-(5-Phosphoribosyl)-5-amino-4-carboxyimidazole:L-aspartate ligase (ADP-forming) (EC 6.3.2.6), encoded by 1256207_._3_._peg_._517 or 1256207_._3_._peg_._821.
- ATP + IDP <=> ADP + ITP in the cytosol. ATP:IDP phosphotransferase (EC 2.7.4.6), encoded by 1256207_._3_._peg_._939.
- H2O + ADPribose => AMP + 2 H+ + ribose-5-phosphate in the cytosol. ADPribose ribophosphohydrolase (EC 3.6.1.-, 3.6.1.13, 3.6.1.21), encoded by 1256207_._3_._peg_._1044 or 1256207_._3_._peg_._1660.
- ATP + Glycine + 5-Phosphoribosylamine => ADP + Phosphate + H+ + GAR in the cytosol. 5-Phospho-D-ribosylamine:glycine ligase (ADP-forming) (EC 6.3.4.13), encoded by 1256207_._3_._peg_._1144.
- ATP + Deoxyadenosine <=> ADP + H+ + dAMP in the cytosol. ATP:deoxyadenosine 5'-phosphotransferase (EC 2.7.1.76), encoded by 1256207_._3_._peg_._1311 and 1256207_._3_._peg_._1311.
- ATP + H+ + dAMP <=> ADP + dADP in the cytosol. ATP:dAMP phosphotransferase (EC 2.7.4.11, 2.7.4.3), encoded by 1256207_._3_._peg_._784.
- ATP + dADP <=> ADP + dATP in the cytosol. ATP:dADP phosphotransferase (EC 2.7.4.6), encoded by 1256207_._3_._peg_._939.
- ADP + trdrd => H2O + dADP + trdox in the cytosol. 2'-Deoxyadenosine 5'-diphosphate:oxidized-thioredoxin 2'-oxidoreductase (EC 1.17.4.1), encoded by 1256207_._3_._peg_._1774 and 1256207_._3_._peg_._1775 and 1256207_._3_._peg_._2633.
- ATP + GTP <=> AMP + 2 H+ + Guanosine 5'-triphosphate,3'-diphosphate in the cytosol. ATP:GTP 3'-diphosphotransferase (EC 2.7.6.5), encoded by 1256207_._3_._peg_._1650.
- H2O + 2',3'-Cyclic AMP => H+ + 3'-AMP in the cytosol. 2',3'-Cyclic AMP 3'-nucleotidohydrolase (EC 3.1.4.16), encoded by 1256207_._3_._peg_._224.
- H2O + 2',3'-Cyclic GMP => H+ + Gp in the cytosol. 2',3'-Cyclic GMP 3'-nucleotidohydrolase (EC 3.1.4.16), encoded by 1256207_._3_._peg_._224.
- ATP + Adenosine <=> ADP + AMP + H+ in the cytosol. ATP:adenosine 5'-phosphotransferase (EC 2.7.1.20, 2.7.1.74), encoded by 1256207_._3_._peg_._975.
- GDP + trdrd => H2O + dGDP + trdox in the cytosol. 2'-Deoxyguanosine 5'-diphosphate:oxidized-thioredoxin 2'-oxidoreductase (EC 1.17.4.1), encoded by 1256207_._3_._peg_._1774 and 1256207_._3_._peg_._1775 and 1256207_._3_._peg_._2633.
- H2O + 5-Hydroxyisourate => H+ + 5-Hydroxy-2-oxo-4-ureido-2,5-dihydro-1H-imidazole-5-carboxylate in the cytosol. 5-Hydroxyisourate amidohydrolase (EC 3.5.2.17), encoded by 1256207_._3_._peg_._1904.
- 5-Hydroxy-2-oxo-4-ureido-2,5-dihydro-1H-imidazole-5-carboxylate => CO2 + (R)-Allantoin in the cytosol. rxn04457, no gene assigned.
- H2O + H+ + Deoxyadenosine => NH3 + Deoxyinosine in the cytosol. Deoxyadenosine aminohydrolase (EC 3.5.4.4), encoded by 1256207_._3_._peg_._1220.
- H2O + H+ + Adenosine => NH3 + Inosine in the cytosol. Adenosine aminohydrolase (EC 3.5.4.4), encoded by 1256207_._3_._peg_._1220.
- ATP + trdrd => H2O + dATP + trdox in the cytosol. 2'-Deoxyadenosine 5'-triphosphate:oxydized-thioredoxin 2'-oxidoreductase (EC 1.17.4.2), encoded by 1256207_._3_._peg_._1450.

Genes: 1256207_._3_._peg_._292, 1256207_._3_._peg_._1022, 1256207_._3_._peg_._401, 1256207_._3_._peg_._504, 1256207_._3_._peg_._1980, 1256207_._3_._peg_._1650, 1256207_._3_._peg_._1783, 1256207_._3_._peg_._784, 1256207_._3_._peg_._1450, 1256207_._3_._peg_._1311, 1256207_._3_._peg_._643, 1256207_._3_._peg_._939, 1256207_._3_._peg_._1923, 1256207_._3_._peg_._2412, 1256207_._3_._peg_._517, 1256207_._3_._peg_._821, 1256207_._3_._peg_._1143, 1256207_._3_._peg_._1044, 1256207_._3_._peg_._1660, 1256207_._3_._peg_._1144, 1256207_._3_._peg_._1219, 1256207_._3_._peg_._1774, 1256207_._3_._peg_._1775, 1256207_._3_._peg_._2633, 1256207_._3_._peg_._224, 1256207_._3_._peg_._937, 1256207_._3_._peg_._1566, 1256207_._3_._peg_._2678, 1256207_._3_._peg_._518, 1256207_._3_._peg_._975, 1256207_._3_._peg_._1904, 1256207_._3_._peg_._965, 1256207_._3_._peg_._1220, 1256207_._3_._peg_._822